Cardiolipin Biosynthesis CL(16:1(9Z)/18:1(9Z)/22:5(7Z,10Z,13Z,16Z,19Z)/22:5(7Z,10Z,13Z,16Z,19Z)) (SMP0069178, PW070191)

Organism: Mus musculus
Category: Metabolic

Description:
Cardiolipin (CL) is an important component of the inner mitochondrial membrane where it constitutes about 20% of the total lipid composition. It is essential for the optimal function of numerous enzymes that are involved in mitochondrial energy metabolism (Wikipedia). Cardiolipin biosynthesis occurs mainly in the mitochondria, but there also exists an alternative synthesis route for CDP-diacylglycerol that takes place in the endoplasmic reticulum. This second route may supplement this pathway. All membrane-localized enzymes are coloured dark green in the image. First, dihydroxyacetone phosphate (or glycerone phosphate) from glycolysis is used by the cytosolic enzyme glycerol-3-phosphate dehydrogenase [NAD(+)] to synthesize sn-glycerol 3-phosphate. Second, the mitochondrial outer membrane enzyme glycerol-3-phosphate acyltransferase esterifies an acyl-group to the sn-1 position of sn-glycerol 3-phosphate to form 1-acyl-sn-glycerol 3-phosphate (lysophosphatidic acid or LPA). Third, the enzyme 1-acyl-sn-glycerol-3-phosphate acyltransferase converts LPA into phosphatidic acid (PA or 1,2-diacyl-sn-glycerol 3-phosphate) by esterifying an acyl-group to the sn-2 position of the glycerol backbone. PA is then transferred to the inner mitochondrial membrane to continue cardiolipin synthesis. Fourth, magnesium-dependent phosphatidate cytidylyltransferase catalyzes the conversion of PA into CDP-diacylglycerol. Fifth, CDP-diacylglycerol--glycerol-3-phosphate 3-phosphatidyltransferase synthesizes phosphatidylglycerophosphate (PGP). Sixth, phosphatidylglycerophosphatase and protein-tyrosine phosphatase dephosphorylates PGP to form phosphatidylglycerol (PG). Last, cardiolipin synthase catalyzes the synthesis of cardiolipin by transferring a phosphatidyl group from a second CDP-diacylglycerol to PG. It requires a divalent metal cation cofactor.

Proteins:
Glycerol-3-phosphate acyltransferase 1, mitochondrial (Gpam, Q61586); Phosphatidylglycerophosphatase and protein-tyrosine phosphatase 1 (Ptpmt1, Q66GT5); CDP-diacylglycerol--glycerol-3-phosphate 3-phosphatidyltransferase, mitochondrial (Pgs1, Q8BHF7); Phosphatidate cytidylyltransferase 2 (Cds2, Q99L43); 1-acyl-sn-glycerol-3-phosphate acyltransferase epsilon (Agpat5, Q9D1E8); Cardiolipin synthase (CMP-forming) (Crls1, Q80ZM8); Glycerol-3-phosphate dehydrogenase [NAD(+)], cytoplasmic (Gpd1, P13707)

Metabolites:
CDP-DG(16:1(9Z)/18:1(9Z)); CDP-DG(22:5(7Z,10Z,13Z,16Z,19Z)/22:5(7Z,10Z,13Z,16Z,19Z)); CL(16:1(9Z)/18:1(9Z)/22:5(7Z,10Z,13Z,16Z,19Z)/22:5(7Z,10Z,13Z,16Z,19Z)); Coenzyme A; Cytidine monophosphate; Cytidine triphosphate; Dihydroxyacetone phosphate; Glycerol 3-phosphate; Hydrogen Ion; LPA(16:1(9Z)/0:0); NAD; NADH; Oleoyl-CoA; PA(16:1(9Z)/18:1(9Z)); PG(16:1(9Z)/18:1(9Z)); PGP(16:1(9Z)/18:1(9Z)); Palmitoleyl-CoA; Phosphate; Pyrophosphate; Water

Steps:
1. NADH + Dihydroxyacetone phosphate + Hydrogen Ion => NAD + Glycerol 3-phosphate; catalysed by Glycerol-3-phosphate dehydrogenase [NAD(+)], cytoplasmic (Gpd1)
2. Palmitoleyl-CoA + Glycerol 3-phosphate => Coenzyme A + LPA(16:1(9Z)/0:0); catalysed by Glycerol-3-phosphate acyltransferase 1, mitochondrial (Gpam)
3. LPA(16:1(9Z)/0:0) + Oleoyl-CoA => PA(16:1(9Z)/18:1(9Z)) + Coenzyme A; catalysed by 1-acyl-sn-glycerol-3-phosphate acyltransferase epsilon (Agpat5)
4. Transport: PA(16:1(9Z)/18:1(9Z)) [Mitochondrial Outer Membrane] => PA(16:1(9Z)/18:1(9Z)) [Mitochondrial Inner Membrane]
5. PA(16:1(9Z)/18:1(9Z)) + Cytidine triphosphate => Pyrophosphate + CDP-DG(16:1(9Z)/18:1(9Z)); catalysed by Phosphatidate cytidylyltransferase 2 (Cds2); EC 2.7.7.41
6. Glycerol 3-phosphate + CDP-DG(16:1(9Z)/18:1(9Z)) => Cytidine monophosphate + PGP(16:1(9Z)/18:1(9Z)); catalysed by CDP-diacylglycerol--glycerol-3-phosphate 3-phosphatidyltransferase, mitochondrial (Pgs1); EC 2.7.8.5
7. Water + PGP(16:1(9Z)/18:1(9Z)) => PG(16:1(9Z)/18:1(9Z)) + Phosphate; catalysed by Phosphatidylglycerophosphatase and protein-tyrosine phosphatase 1 (Ptpmt1)
8. PG(16:1(9Z)/18:1(9Z)) + CDP-DG(22:5(7Z,10Z,13Z,16Z,19Z)/22:5(7Z,10Z,13Z,16Z,19Z)) => Cytidine monophosphate + CL(16:1(9Z)/18:1(9Z)/22:5(7Z,10Z,13Z,16Z,19Z)/22:5(7Z,10Z,13Z,16Z,19Z)); catalysed by Cardiolipin synthase (CMP-forming) (Crls1)

Linked pathways:
Glycolysis via Dihydroxyacetone phosphate